KBase model GCF_000196675.1: Galactose metabolism
Organism: Pseudonocardia benzenivorans CB1190
6 reactions and 12 genes.
The model file names no subsystems; reactions are grouped by the subsystem or pathway that their identifiers have in BiGG, VMH, KEGG or MetaCyc, so a group may be only a fragment of its pathway.

1. ATP:D-tagatose-6-phosphate 1-phosphotransferase (rxn02314_c0), EC 2.7.1.11, 2.7.1.144, 2.7.1.56
   ATP + D-Tagatose 6-phosphate ⇌ ADP + H+ + D-Tagatose 1,6-biphosphate  (cytosol)
   Genes: PSED_RS08245
   KEGG R03236

2. D-Galactonate hydro-lyase (rxn02173_c0), EC 4.2.1.6
   D-Galactonate → H2O + 2-Dehydro-3-deoxy-D-galactonate  (cytosol)
   Genes: PSED_RS03375
   KEGG R03033

3. UDPglucose 4-epimerase (rxn00214_c0), EC 5.1.3.2
   UDP-glucose ⇌ UDP-galactose  (cytosol)
   Genes: PSED_RS25230 and PSED_RS09410 and PSED_RS19900 and PSED_RS29610 and PSED_RS01440 and PSED_RS09505 and PSED_RS09480
   KEGG R00291

4. UDP-D-galactopyranose furanomutase (rxn00358_c0), EC 5.4.99.9
   UDP-galactose ⇌ UDP-D-galacto-1,4-furanose  (cytosol)
   Genes: PSED_RS00910
   KEGG R00505

5. UTP:alpha-D-galactose-1-phosphate uridylyltransferase (rxn00355_c0), EC 2.7.7.10
   UTP + D-Galactose 1-phosphate ⇌ PPi + UDP-galactose  (cytosol)
   Genes: PSED_RS18300
   KEGG R00502

6. ATP:D-galactose 1-phosphotransferase (rxn00808_c0), EC 2.7.1.6
   ATP + Galactose ⇌ ADP + H+ + D-Galactose 1-phosphate  (cytosol)
   Genes: PSED_RS18295
   KEGG R01092

Genes: PSED_RS08245, PSED_RS03375, PSED_RS25230, PSED_RS09410, PSED_RS19900, PSED_RS29610, PSED_RS01440, PSED_RS09505, PSED_RS09480, PSED_RS00910, PSED_RS18300, PSED_RS18295